Cardiolipin Biosynthesis CL(i-12:0/i-12:0/23:0/25:0) (SMP0376003)

Organism: Homo sapiens
Category: Metabolite Pathway / Metabolic

Description:
Cardiolipin (CL) is an important component of the inner mitochondrial membrane where it constitutes about 20% of the total lipid composition. It is essential for the optimal function of numerous enzymes that are involved in mitochondrial energy metabolism (Wikipedia). Cardiolipin biosynthesis occurs mainly in the mitochondria, but there also exists an alternative synthesis route for CDP-diacylglycerol that takes place in the endoplasmic reticulum. This second route may supplement this pathway. All membrane-localized enzymes are coloured dark green in the image. First, dihydroxyacetone phosphate (or glycerone phosphate) from glycolysis is used by the cytosolic enzyme glycerol-3-phosphate dehydrogenase [NAD(+)] to synthesize sn-glycerol 3-phosphate. Second, the mitochondrial outer membrane enzyme glycerol-3-phosphate acyltransferase esterifies an acyl-group to the sn-1 position of sn-glycerol 3-phosphate to form 1-acyl-sn-glycerol 3-phosphate (lysophosphatidic acid or LPA). Third, the enzyme 1-acyl-sn-glycerol-3-phosphate acyltransferase converts LPA into phosphatidic acid (PA or 1,2-diacyl-sn-glycerol 3-phosphate) by esterifying an acyl-group to the sn-2 position of the glycerol backbone. PA is then transferred to the inner mitochondrial membrane to continue cardiolipin synthesis. Fourth, magnesium-dependent phosphatidate cytidylyltransferase catalyzes the conversion of PA into CDP-diacylglycerol. Fifth, CDP-diacylglycerol--glycerol-3-phosphate 3-phosphatidyltransferase synthesizes phosphatidylglycerophosphate (PGP). Sixth, phosphatidylglycerophosphatase and protein-tyrosine phosphatase dephosphorylates PGP to form phosphatidylglycerol (PG). Last, cardiolipin synthase catalyzes the synthesis of cardiolipin by transferring a phosphatidyl group from a second CDP-diacylglycerol to PG. It requires a divalent metal cation cofactor.

Reactions among these elements:
1. Dihydroxyacetone phosphate + NADH => Glycerol 3-phosphate + NAD; catalyst: Glycerol-3-phosphate dehydrogenase [NAD(+)], cytoplasmic (GPD1)
2. Isododecanoyl-CoA + Glycerol 3-phosphate => Coenzyme A + LysoPA(i-12:0/0:0); catalyst: Glycerol-3-phosphate acyltransferase (GPAM)
3. LysoPA(i-12:0/0:0) + Isododecanoyl-CoA => PA(i-12:0/i-12:0) + Coenzyme A; catalyst: 1-Acyl-sn-glycerol-3-phosphate acyltransferase epsilon (AGPAT5)
4. Cytidine triphosphate + PA(i-12:0/i-12:0) => Pyrophosphate + CDP-DG(i-12:0/i-12:0); catalyst: Phosphatidate cytidylyltransferase 2 (CDS2)
5. CDP-DG(i-12:0/i-12:0) + Glycerol 3-phosphate => PGP(i-12:0/i-12:0) + Cytidine monophosphate; catalyst: CDP-diacylglycerol--glycerol-3-phosphate 3-phosphatidyltransferase, mitochondrial (PGS1)

Proteins:
Glycerol-3-phosphate dehydrogenase [NAD(+)], cytoplasmic (GPD1, P21695); 1-Acyl-sn-glycerol-3-phosphate acyltransferase epsilon (AGPAT5, Q9NUQ2); Phosphatidate cytidylyltransferase 2 (CDS2, O95674); CDP-diacylglycerol--glycerol-3-phosphate 3-phosphatidyltransferase, mitochondrial (PGS1, Q32NB8); Phosphatidylglycerophosphatase and protein-tyrosine phosphatase 1 (PTPMT1, Q8WUK0); Cardiolipin synthase (CRLS1, Q9UJA2); Glycerol-3-phosphate acyltransferase

Genes in the diagram:
GPAM

Metabolites:
CDP-DG(i-12:0/i-12:0); Coenzyme A; Cytidine monophosphate; Cytidine triphosphate; Dihydroxyacetone phosphate; Glycerol 3-phosphate; Hydrogen Ion; Isododecanoyl-CoA; LysoPA(i-12:0/0:0); NAD; NADH; PA(i-12:0/i-12:0); PG(16:0/16:0); PGP(i-12:0/i-12:0); Phosphate; Pyrophosphate; Water

References:
PMID 16678169, PMID 21173190, PMID 22409430, PMID 16460752, PMID 24549054, PMID 7772607, PMID 14702039, PMID 17974005